AGORA2 Bacteroides pyogenes F0041: Aminosugar metabolism
Organism: Bacteroides pyogenes F0041
12 reactions and 16 genes.

- N-acetylneuraminate → N-acetyl-D-mannosamine + Pyruvate in the cytosol. N-Acetylneuraminate lyase (EC 4.1.3.3), encoded by HMPREF1981_RS03990.
- N-acetyl-D-glucosamine ⇌ N-acetyl-D-mannosamine in the cytosol. N-Acetylglucosamine 2-Epimerase (EC 5.1.3.8), encoded by HMPREF1981_RS03995.
- H2O + UDP-N-acetyl-alpha-D-glucosamine(2-) ⇌ N-acetyl-D-mannosamine + H+ + UDP in the cytosol. UDP-N-acetyl-D-glucosamine 2-epimerase (Hydrolysis) (EC 3.2.1.183, 5.1.3.14, 5.1.3.7), encoded by HMPREF1981_RS00915 or HMPREF1981_RS05470.
- N,N-diacetylchitobiose + H2O ⇌ 2 N-acetyl-D-glucosamine in the cytosol. Hexosaminidase (EC 3.2.1.52), encoded by HMPREF1981_RS11265 or HMPREF1981_RS06050 or HMPREF1981_RS04075 or HMPREF1981_RS09520 or HMPREF1981_RS10790 or HMPREF1981_RS11270.
- N-acetylneuraminate + CTP → CMP-N-acetyl-beta-neuraminate(2-) + Diphosphate in the cytosol. CMP Sialic Acid Synthase (EC 2.7.7.43), encoded by HMPREF1981_RS04080.
- N-Acetyl-D-glucosamine 1-phosphate + H+ + UTP → Diphosphate + UDP-N-acetyl-alpha-D-glucosamine(2-) in the cytosol. UDP-N-Acetylglucosamine Diphosphorylase (EC 2.7.7.23), no gene assigned.
- UDP-N-acetyl-alpha-D-glucosamine(2-) ⇌ UDP-N-acetyl-D-mannosamine in the cytosol. UDP-N-acetylglucosamine 2-epimerase (EC 5.1.3.14), encoded by HMPREF1981_RS05470 or HMPREF1981_RS00915.
- UDP-N-acetyl-alpha-D-glucosamine(2-) ⇌ UDP-N-acetyl-D-galactosamine(2-) in the cytosol. UDP-N-Acetylglucosamine 4-Epimerase (EC 5.1.3.7), encoded by HMPREF1981_RS07475.
- (R)-3-Hydroxytetradecanoyl-[acyl-carrier protein] + UDP-N-acetyl-alpha-D-glucosamine(2-) ⇌ acyl carrier protein + UDP-3-O-(3-hydroxytetradecanoyl)-N-acetylglucosamine in the cytosol. UDP-N-acetylglucosamine acyltransferase (EC 2.3.1.129), encoded by HMPREF1981_RS14820.
- Phosphoenolpyruvate + UDP-N-acetyl-alpha-D-glucosamine(2-) ⇌ phosphate + UDP-N-acetyl-3-O-(1-carboxyvinyl)-D-glucosamine in the cytosol. UDP-N-acetylglucosamine 1-carboxyvinyltransferase (EC 2.5.1.7), encoded by HMPREF1981_RS04805.
- D-Glucosamine 6-phosphate + H2O → D-Fructose 6-phosphate + Ammonium in the cytosol. Glucosamine-6-Phosphate Deaminase (EC 3.5.99.6), encoded by HMPREF1981_RS09645 or HMPREF1981_RS10835.
- D-Fructose 6-phosphate + L-glutamine → D-Glucosamine 6-phosphate + L-glutamate in the cytosol. Glutamine-Fructose-6-Phosphate Transaminase (EC 2.6.1.16), no gene assigned.